Organism: Homo sapiens
Category: Metabolite Pathway / Metabolic

## Description
A triglyceride (TG, triacylglycerol, TAG, or triacylglyceride) is an ester derived from glycerol and three fatty acids. Triglycerides are the main constituents of body fat in humans and other animals, as well as vegetable fat. They are also present in the blood to enable the bidirectional transference of adipose fat and blood glucose from the liver, and are a major component of human skin oils. (Wikipedia) De novo biosynthesis of triglycerides is also known as the phosphatidic acid pathway, and it is mainly associated with the liver and adipose tissue. All membrane-localized enzymes are coloured dark green in the image. First, dihydroxyacetone phosphate (or glycerone phosphate) from glycolysis is used by the cytosolic enzyme glycerol-3-phosphate dehydrogenase [NAD(+)] to synthesize sn-glycerol 3-phosphate. Second, the mitochondrial outer membrane enzyme glycerol-3-phosphate acyltransferase esterifies an acyl-group to the sn-1 position of sn-glycerol 3-phosphate to form 1-acyl-sn-glycerol 3-phosphate (lysophosphatidic acid or LPA). The next three steps are localized to the endoplasmic reticulum membrane. The enzyme 1-acyl-sn-glycerol-3-phosphate acyltransferase converts LPA into phosphatidic acid (1,2-diacyl-sn-glycerol 3-phosphate) by esterifying an acyl-group to the sn-2 position of the glycerol backbone. Next, magnesium-dependent phosphatidate phosphatase catalyzes the conversion of phosphatidic acid into diacylglycerol. Last, the enzyme diacylglycerol O-acyltransferase synthesizes triacylglycerol from diacylglycerol and a fatty acyl-CoA.

## Reactions and transport
1. NADH + Dihydroxyacetone phosphate + Hydrogen Ion => NAD + Glycerol 3-phosphate; enzyme: Glycerol-3-phosphate dehydrogenase [NAD(+)], cytoplasmic (GPD1)
2. Tetracosanoyl-CoA + Glycerol 3-phosphate => Coenzyme A + LPA(24:0/0:0); enzyme: Glycerol-3-phosphate acyltransferase 1, mitochondrial (GPAM)
3. Clupanodonoyl-CoA + LPA(24:0/0:0) => Coenzyme A + PA(24:0/22:5(7Z,10Z,13Z,16Z,19Z)); enzyme: 1-acyl-sn-glycerol-3-phosphate acyltransferase alpha (AGPAT1)
4. Water + PA(24:0/22:5(7Z,10Z,13Z,16Z,19Z)) => Phosphate + DG(24:0/22:5(7Z,10Z,13Z,16Z,19Z)/0:0); enzyme: Phosphatidate phosphatase LPIN1 (LPIN1)
5. Osbondoyl-CoA + DG(24:0/22:5(7Z,10Z,13Z,16Z,19Z)/0:0) => Coenzyme A + TG(24:0/22:5(7Z,10Z,13Z,16Z,19Z)/22:5(4Z,7Z,10Z,13Z,16Z)); enzyme: Diacylglycerol O-acyltransferase 1 (DGAT1)

## Linked pathways
Glycolysis via Dihydroxyacetone phosphate

## Proteins
Glycerol-3-phosphate acyltransferase 1, mitochondrial (GPAM, Q9HCL2); Glycerol-3-phosphate dehydrogenase [NAD(+)], cytoplasmic (GPD1, P21695); 1-acyl-sn-glycerol-3-phosphate acyltransferase alpha (AGPAT1, Q99943); Diacylglycerol O-acyltransferase 1 (DGAT1, O75907); Phosphatidate phosphatase LPIN1 (LPIN1, Q14693)

## Metabolites
Clupanodonoyl-CoA; Coenzyme A; DG(24:0/22:5(7Z,10Z,13Z,16Z,19Z)/0:0); Dihydroxyacetone phosphate; Glycerol 3-phosphate; Hydrogen Ion; LPA(24:0/0:0); NAD; NADH; Osbondoyl-CoA; PA(24:0/22:5(7Z,10Z,13Z,16Z,19Z)); Phosphate; TG(24:0/22:5(7Z,10Z,13Z,16Z,19Z)/22:5(4Z,7Z,10Z,13Z,16Z)); Tetracosanoyl-CoA; Water

## References
PMID 18238778, PMID 21873652, PMID 16214399, PMID 8944226, PMID 24549054, PMID 7772607, PMID 14702039, PMID 17974005

Pathway: De Novo Triacylglycerol Biosynthesis TG(24:0/22:5(7Z,10Z,13Z,16Z,19Z)/22:5(4Z,7Z,10Z,13Z,16Z)) (SMP0020611, PW021486)